Pyrimidine catabolism in an organism or community that the file does not name
Subsystem of SRR9205974.asm1 (Gibbons-Lab/2021_microbiome_course_data), a genome-scale metabolic model of an organism or community that the file does not name. It holds 5 reactions and 6 genes.
The model file names no subsystems; reactions are grouped by the subsystem or pathway that their identifiers have in BiGG, VMH, KEGG or MetaCyc, so a group may be only a fragment of its pathway.

- 5,6-dihydrouracil + H2O -> N-Carbamoyl-beta-alanine + H+ in the cytosol. Dihydropyrimidinase (5,6-dihydrouracil) (EC 3.5.2.2), encoded by k141_1124_1.
- N-Carbamoyl-beta-alanine + H2O + 2 H+ -> Beta-Alanine + CO2 + Ammonium in the cytosol. B-ureidopropionase (EC 3.5.1.6), encoded by k141_900_2.
- 5,6-Dihydrothymine + H2O -> 3-Ureidoisobutyrate + H+ in the cytosol. Dihydropyrimidinase (dihydrothymine) (EC 3.5.2.2), encoded by k141_1124_1 or k141_1685_4.
- 5,6-dihydrouracil + Nicotinamide adenine dinucleotide phosphate <-> H+ + Nicotinamide adenine dinucleotide phosphate - reduced + Uracil in the cytosol. Dihydrouracil dehydrogenase (NADP) (EC 1.3.1.2), encoded by k141_1258_5 or k141_551_2 or (k141_1258_5 and k141_563_78).
- 5,6-Dihydrothymine + Nicotinamide adenine dinucleotide phosphate <-> H+ + Nicotinamide adenine dinucleotide phosphate - reduced + Thymine in the cytosol. Dihydrothymin dehydrogenase (NADP) (EC 1.3.1.2), encoded by k141_1258_5 or k141_551_2 or (k141_1258_5 and k141_563_78).

Genes: k141_1124_1, k141_1685_4, k141_1258_5, k141_551_2, k141_563_78, k141_900_2